One subsystem of ModelinRefCondition_fmettrna (SystemsBioinformatics/cbmpy), a genome-scale metabolic model of an organism or community that the file does not name: 23 reactions.
The model file names no subsystems; reactions are grouped by the subsystem or pathway that their identifiers have in BiGG, VMH, KEGG or MetaCyc, so a group may be only a fragment of its pathway.

reaction | equation | compartment | EC | gene rule | PMID
Phosphatidate phosphatase (n-C18_3) | H2O + 1,2-dioctadec-6-9-12-trienoyl-sn-glycerol 3-phosphate => Phosphate + 1,2-Diacyl-sn-glycerol (dioctadec-6-9-12-trienoyl, n-C18_3) | cytosol | - | - | -
UDPgalactose_1,2-diacylglycerol 3-beta-D-galactosyltransferase (n-C18_3) | UDPgalactose + 1,2-Diacyl-sn-glycerol (dioctadec-6-9-12-trienoyl, n-C18_3) => H+ + UDP + 1,2-Diacyl-3-beta-D-galactosyl-sn-glycerol (n-C18_3) | cytosol | - | - | -
digalactosyldiacylglycerol synthase (n-C18_3) | UDPgalactose + 1,2-Diacyl-3-beta-D-galactosyl-sn-glycerol (n-C18_3) => UDP + Digalactosyl-diacylglycerol(n-C18_3) | cytosol | - | - | -
Phosphatidate phosphatase (n-C18_1) | H2O + 1,2-dioctadec-9-enoyl-sn-glycerol 3-phosphate => Phosphate + 1,2-Diacyl-sn-glycerol (dioctadec-9-enoyl, n-C18_1) | cytosol | - | - | -
UDPgalactose_1,2-diacylglycerol 3-beta-D-galactosyltransferase (n-C18_1) | UDPgalactose + 1,2-Diacyl-sn-glycerol (dioctadec-9-enoyl, n-C18_1) => H+ + UDP + 1,2-Diacyl-3-beta-D-galactosyl-sn-glycerol (n-C18_1) | cytosol | - | - | -
digalactosyldiacylglycerol synthase (n-C18_1) | UDPgalactose + 1,2-Diacyl-3-beta-D-galactosyl-sn-glycerol (n-C18_1) => UDP + Digalactosyl-diacylglycerol(n-C18_1) | cytosol | - | - | -
Phosphatidate phosphatase (n-C18_4) | H2O + 1,2-dioctadec-6-9-12-15-tetraenoyl-sn-glycerol 3-phosphate => Phosphate + 1,2-Diacyl-sn-glycerol (dioctadec-6-9-12-15-tetraenoyl, n-C18_4) | cytosol | - | - | -
UDPgalactose_1,2-diacylglycerol 3-beta-D-galactosyltransferase (n-C18_4) | UDPgalactose + 1,2-Diacyl-sn-glycerol (dioctadec-6-9-12-15-tetraenoyl, n-C18_4) => H+ + UDP + 1,2-Diacyl-3-beta-D-galactosyl-sn-glycerol (n-C18_4) | cytosol | - | - | -
digalactosyldiacylglycerol synthase (n-C18_4) | UDPgalactose + 1,2-Diacyl-3-beta-D-galactosyl-sn-glycerol (n-C18_4) => UDP + Digalactosyl-diacylglycerol(n-C18_4) | cytosol | - | - | -
Phosphatidate phosphatase (n-C18_2) | H2O + 1,2-dioctadec-9-12-dienoyl-sn-glycerol 3-phosphate => Phosphate + 1,2-Diacyl-sn-glycerol (dioctadec-9-12-dienoyl, n-C18_2) | cytosol | - | - | -
UDPgalactose_1,2-diacylglycerol 3-beta-D-galactosyltransferase (n-C18_2) | UDPgalactose + 1,2-Diacyl-sn-glycerol (dioctadec-9-12-dienoyl, n-C18_2) => H+ + UDP + 1,2-Diacyl-3-beta-D-galactosyl-sn-glycerol (n-C18_2) | cytosol | - | - | -
digalactosyldiacylglycerol synthase (n-C18_2) | UDPgalactose + 1,2-Diacyl-3-beta-D-galactosyl-sn-glycerol (n-C18_2) => UDP + Digalactosyl-diacylglycerol(n-C18_2) | cytosol | - | - | -
UDPgalactose_1,2-diacylglycerol 3-beta-D-galactosyltransferase (n-C16_0) | UDPgalactose + 1,2-Diacyl-sn-glycerol (dihexadecanoyl, n-C16_0) => H+ + 1,2-Diacyl-3-beta-D-galactosyl-sn-glycerol (n-C16) + UDP | cytosol | - | - | -
digalactosyldiacylglycerol synthase (n-C16_0) | UDPgalactose + 1,2-Diacyl-3-beta-D-galactosyl-sn-glycerol (n-C16) => Digalactosyl-diacylglycerol(n-C16) + UDP | cytosol | - | - | -
UDPgalactose_1,2-diacylglycerol 3-beta-D-galactosyltransferase (n-C16_1) | UDPgalactose + 1,2-Diacyl-sn-glycerol (dihexadec-9-enoyl, n-C16_1) => H+ + UDP + 1,2-Diacyl-3-beta-D-galactosyl-sn-glycerol (n-C16_1) | cytosol | - | - | -
digalactosyldiacylglycerol synthase (n-C16_1) | UDPgalactose + 1,2-Diacyl-3-beta-D-galactosyl-sn-glycerol (n-C16_1) => UDP + Digalactosyl-diacylglycerol(n-C16_1) | cytosol | - | - | -
UDPgalactose_1,2-diacylglycerol 3-beta-D-galactosyltransferase (n-C18_1) | UDPgalactose + 1,2-Diacyl-sn-glycerol (dioctadec-11-enoyl, n-C18_1) => H+ + UDP + 1,2-Diacyl-3-beta-D-galactosyl-sn-glycerol (n-C18_1) | cytosol | - | - | -
digalactosyldiacylglycerol synthase (n-C18_1) | UDPgalactose + 1,2-Diacyl-3-beta-D-galactosyl-sn-glycerol (n-C18_1) => UDP + Digalactosyl-diacylglycerol(n-C18_1) | cytosol | - | - | -
UDPgalactose_1,2-diacylglycerol 3-beta-D-galactosyltransferase (n-C18_0) | UDPgalactose + 1,2-Diacyl-sn-glycerol (dioctadecanoyl, n-C18_0) => H+ + UDP + 1,2-Diacyl-3-beta-D-galactosyl-sn-glycerol (n-C18_0) | cytosol | - | - | -
digalactosyldiacylglycerol synthase (n-C18_0) | UDPgalactose + 1,2-Diacyl-3-beta-D-galactosyl-sn-glycerol (n-C18_0) => UDP + Digalactosyl-diacylglycerol(n-C18_0) | cytosol | - | - | -
Phosphatidate phosphatase (n-C18_3) | H2O + 1,2-dioctadec-9-12-15-trienoyl-sn-glycerol 3-phosphate => Phosphate + 1,2-Diacyl-sn-glycerol (dioctadec-9-12-15-trienoyl, n-C18_3) | cytosol | - | - | -
UDPgalactose_1,2-diacylglycerol 3-beta-D-galactosyltransferase (n-C18_3) | UDPgalactose + 1,2-Diacyl-sn-glycerol (dioctadec-9-12-15-trienoyl, n-C18_3) => H+ + UDP + 1,2-Diacyl-3-beta-D-galactosyl-sn-glycerol (n-C18_3) | cytosol | - | - | -
digalactosyldiacylglycerol synthase (n-C18_3) | UDPgalactose + 1,2-Diacyl-3-beta-D-galactosyl-sn-glycerol (n-C18_3) => UDP + Digalactosyl-diacylglycerol(n-C18_3) | cytosol | - | - | -

Subsystem: Galactolipids metabolism